SRR9221955.asm1 (Gibbons-Lab/2021_microbiome_course_data): Cysteine Metabolism
Organism: an organism or community that the file does not name
15 reactions and 15 genes.
The model file names no subsystems; reactions are grouped by the subsystem or pathway that their identifiers have in BiGG, VMH, KEGG or MetaCyc, so a group may be only a fragment of its pathway.

reaction | equation | compartment | EC | gene rule | PMID
3SALATAi: 3-sulfino-alanine transaminase (irreversible) | 3-Sulfino-L-alanine + 2-Oxoglutarate + H+ <-> 3-Sulfinopyruvate + L-Glutamate | cytosol | 2.6.1.1 | k79_144_19 | -
AMPTASECG: Alanyl aminopeptidase (cys-gly) | Cys Gly + H2O -> L-Cysteine + Glycine | cytosol | 3.4.11.1, 3.4.11.2, 3.4.11.23, 3.4.13.-, 3.4.13.18 | k79_30_34 or k79_70_41 or k79_74_30 or k79_77_8 or (k79_166_40 and k79_42_57 and k79_70_41) | -
CYSDS: Cysteine Desulfhydrase | L-Cysteine + H2O -> Hydrogen sulfide + Ammonium + Pyruvate | cytosol | 4.4.1.1, 4.4.1.28, 4.4.1.8 | k79_24_39 | -
CYSS: Cysteine synthase | O-Acetyl-L-serine + Hydrogen sulfide -> Acetate + L-Cysteine + H+ | cytosol | 2.5.1.47, 2.5.1.65 | k79_168_43 | -
CYSDSF: Cysteine desulfurase | L-Cysteine <-> L-Alanine + Sulfur | cytosol | - | k79_74_30 | -
CYSTA: Cysteine transaminase | 2-Oxoglutarate + L-Cysteine -> L-Glutamate + Mercaptopyruvate | cytosol | 2.6.1.1, 2.6.1.3 | k79_144_19 or k79_24_39 | -
CYSS_2: Cysteine synthase | O-Acetyl-L-serine + Hydrogen sulfide -> Acetate + L-Cysteine + H+ | cytosol | 2.5.1.47, 2.5.1.65 | k79_168_43 | -
ASPA2 | 3-Sulfino-L-alanine + 2-Oxoglutarate + H+ -> 3-Sulfinopyruvate + L-Glutamate | cytosol | - | k79_24_39 | -
PAPSR: Phosphoadenylyl-sulfate reductase (thioredoxin) | 3'-Phosphoadenylyl sulfate + Reduced thioredoxin -> 2 H+ + Adenosine 3',5'-bisphosphate + Sulfite + Oxidized thioredoxin | cytosol | 1.8.4.8 | k79_156_9 or k79_179_62 | -
BPNT: 3',5'-bisphosphate nucleotidase | H2O + Adenosine 3',5'-bisphosphate -> AMP + Phosphate | cytosol | 3.1.3.7, 3.1.3.97 | k79_109_70 | -
SULR: Sulfite reductase (NADPH2) | 5 H+ + 3 NADPH + Sulfite -> 3 H2O + Hydrogen sulfide + 3 NADP+ | cytosol | 1.8.1.2 | k79_134_36 and k79_87_87 | -
SERAT: Serine O-acetyltransferase | Acetyl-CoA + L-Serine <-> O-Acetyl-L-serine + CoA | cytosol | 2.3.1.30 | k79_9_23 | -
AHSERL4: Cysteine synthase  Thiosulfate | O-Acetyl-L-serine + Reduced thioredoxin + Thiosulfate -> Acetate + L-Cysteine + H+ + Sulfite + Oxidized thioredoxin | cytosol | 2.5.1.47, 2.5.1.49, 4.2.99.8 | k79_168_43 | -
SLCYSS: O-acetyl-L-serine sulfhydrylase | O-Acetyl-L-serine + Thiosulfate -> Acetate + S-Sulfo-L-cysteine | cytosol | 2.5.1.47 | k79_168_43 | -
SCYSSL: S-sulfo-L-cysteine sulfite lyase | 2 Reduced glutathione + S-Sulfo-L-cysteine -> L-Cysteine + Oxidized glutathione + H+ + Sulfite | cytosol | - | - | -

Genes: k79_144_19, k79_168_43, k79_30_34, k79_70_41, k79_74_30, k79_77_8, k79_166_40, k79_42_57, k79_24_39, k79_109_70, k79_156_9, k79_179_62, k79_9_23, k79_134_36, k79_87_87